B_longum_subsp_longum (behzadk/ParaGEM): Transport, Outer Membrane Porin
Organism: an organism or community that the file does not name
36 reactions and 2 genes.
The model file names no subsystems; reactions are grouped by the subsystem or pathway that their identifiers have in BiGG, VMH, KEGG or MetaCyc, so a group may be only a fragment of its pathway.

reaction | equation | compartment | EC | gene rule | PMID
Adenine transport via diffusion (extracellular to periplasm) | Adenine [extracellular space] ⇌ Adenine [periplasm] | several | - | - | -
D-alanyl-D-alanine (DalaDala) transport via diffusion (extracellular to periplasm) | D-Alanyl-D-alanine [extracellular space] ⇌ D-Alanyl-D-alanine [periplasm] | several | - | - | -
L-alanine transport via diffusion (extracellular to periplasm) | L-Alanine [extracellular space] ⇌ L-Alanine [periplasm] | several | - | - | -
Beta-alanine transport via diffusion (extracellular to periplasm) | Beta-Alanine [extracellular space] ⇌ Beta-Alanine [periplasm] | several | - | - | -
Calcium (Ca+2) transport via diffusion (extracellular to periplasm) | Calcium [extracellular space] ⇌ Calcium [periplasm] | several | 3.6.3.8 | - | -
Cadmium (Cd+2) transport via diffusion (extracellular to periplasm) | Cadmium [extracellular space] ⇌ Cadmium [periplasm] | several | - | - | -
Chloride (Cl-1) transport via diffusion (extracellular to periplasm) | Chloride [extracellular space] ⇌ Chloride [periplasm] | several | - | - | -
D-arabinose transport via diffusion (extracellular to periplasm) | D Arabinose [extracellular space] ⇌ D Arabinose [periplasm] | several | - | DSM20219_00403 | -
Decanoate transport via diffusion (extracellular to periplasm) | Decanoate (n-C10:0) [extracellular space] ⇌ Decanoate (n-C10:0) [periplasm] | several | - | - | -
D-serine transport via diffusion (extracellular to periplasm) | D-Serine [extracellular space] ⇌ D-Serine [periplasm] | several | - | - | -
Iron (II) transport via diffusion (extracellular to periplasm) | Fe2+ [extracellular space] ⇌ Fe2+ [periplasm] | several | - | - | -
Iron (III) transport via diffusion (extracellular to periplasm) | Fe3+ [extracellular space] ⇌ Fe3+ [periplasm] | several | - | - | -
Fumarate transport via diffusion (extracellular to periplasm) | Fumarate [extracellular space] ⇌ Fumarate [periplasm] | several | - | - | -
Beta D-galactose transport via diffusion (extracellular to periplasm) | Beta D-Galactose [extracellular space] ⇌ Beta D-Galactose [periplasm] | several | - | - | -
L-glutamate transport via diffusion (extracellular to periplasm) | L-Glutamate [extracellular space] ⇌ L-Glutamate [periplasm] | several | - | - | -
Glycine betaine transport via diffusion (extracellular to periplasm) | Glycine betaine [extracellular space] ⇌ Glycine betaine [periplasm] | several | - | - | -
Glycine transport via diffusion (extracellular to periplasm) | Glycine [extracellular space] ⇌ Glycine [periplasm] | several | - | - | -
Glutathione transport via diffusion (extracellular to periplasm) | Reduced glutathione [extracellular space] ⇌ Reduced glutathione [periplasm] | several | - | - | -
H2O transport via diffusion (extracellular to periplasm) | H2O [extracellular space] ⇌ H2O [periplasm] | several | - | none (spontaneous) | -
Potassium transport via diffusion (extracellular to periplasm) | Potassium [extracellular space] ⇌ Potassium [periplasm] | several | - | - | -
Lactose transport via diffusion (extracellular to periplasm) | Lactose [extracellular space] ⇌ Lactose [periplasm] | several | - | - | -
L-methionine S-oxide diffusion (extracellular) | L-Methionine Sulfoxide [extracellular space] ⇌ L-Methionine Sulfoxide [periplasm] | several | - | - | -
L-methionine R-oxide diffusion (extracellular) | L-methionine-R-sulfoxide [extracellular space] ⇌ L-methionine-R-sulfoxide [periplasm] | several | - | - | -
Magnesium (Mg+2) transport via diffusion (extracellular to periplasm) | Magnesium [extracellular space] ⇌ Magnesium [periplasm] | several | - | - | -
S-methyl-L-methionine transport via diffusion (extracellular to periplasm) | S-Methyl-L-methionine [extracellular space] ⇌ S-Methyl-L-methionine [periplasm] | several | - | - | -
Ammonia transport via diffusion (extracellular to periplasm) | Ammonium [extracellular space] ⇌ Ammonium [periplasm] | several | - | none (spontaneous) | -
L-phenylalanine transport via diffusion (extracellular to periplasm) | L-Phenylalanine [extracellular space] ⇌ L-Phenylalanine [periplasm] | several | - | - | -
Propionate transport via diffusion | Propionate (n-C3:0) [extracellular space] ⇌ Propionate (n-C3:0) [periplasm] | several | - | - | -
Raffinose transport transport via diffusion extracellular to periplasm | Raffinose [extracellular space] ⇌ Raffinose [periplasm] | several | - | DSM20219_00403 | -
Ribose transport via diffusion (extracellular to periplasm) | D-Ribose [extracellular space] ⇌ D-Ribose [periplasm] | several | - | - | -
Sucrose transport transport via diffusion (extracellular to periplasm) | Sucrose [extracellular space] ⇌ Sucrose [periplasm] | several | - | - | -
Sucrose transport via permease | Sucrose [periplasm] → Sucrose [cytosol] | several | - | DSM20219_00221 | -
L-threonine transport via diffusion (extracellular to periplasm) | L-Threonine [extracellular space] ⇌ L-Threonine [periplasm] | several | - | - | -
L-tryptophan transport via diffusion (extracellular to periplasm) | L-Tryptophan [extracellular space] ⇌ L-Tryptophan [periplasm] | several | - | - | -
UMP transport via diffusion (extracellular to periplasm) | UMP [extracellular space] ⇌ UMP [periplasm] | several | - | - | -
Uracil transport via diffusion (extracellular to periplasm) | Uracil [extracellular space] ⇌ Uracil [periplasm] | several | - | - | -